One subsystem of GCF_903181455.1 (pascalaldo/bigg_models_data), a genome-scale metabolic model of an organism or community that the file does not name: 4 reactions and 3 genes.
The model file names no subsystems; reactions are grouped by the subsystem or pathway that their identifiers have in BiGG, VMH, KEGG or MetaCyc, so a group may be only a fragment of its pathway.

- 2,3-Dihydrodipicolinate + H+ + NADH -> NAD+ + 2,3,4,5-Tetrahydrodipicolinate in the cytosol. Dihydrodipicolinate reductase (NADH) reversible (EC 1.3.1.26), encoded by CLOINNGCF_903181455_05220.
- Acetyl-CoA + H2O + 2,3,4,5-Tetrahydrodipicolinate <-> CoA + N-Acetyl-L-2-amino-6-oxopimelate in the cytosol. L-2,3,4,5-tetrahydrodipicolinate N2-acetyltransferase (EC 2.3.1.-, 2.3.1.89), encoded by CLOINNGCF_903181455_05225.
- L-Glutamate + N-Acetyl-L-2-amino-6-oxopimelate <-> 2-Oxoglutarate + N6-Acetyl-LL-2,6-diaminoheptanedioate in the cytosol. E N-acetyl-L,L-diaminopimelate aminotransferase (EC 2.6.1.-), no gene assigned.
- H2O + N6-Acetyl-LL-2,6-diaminoheptanedioate <-> LL-2,6-Diaminoheptanedioate + Acetate in the cytosol. N-acetyl-L,L-diaminopimelate deacetylase (EC 3.5.1.47), encoded by CLOINNGCF_903181455_05195.

Genes: CLOINNGCF_903181455_05195, CLOINNGCF_903181455_05220, CLOINNGCF_903181455_05225

Subsystem: Lysine biosynthesis